Thiamine metabolism - Pseudoalteromonas sp. CuT4-3
KEGG pathway pscu00730
Organism: Pseudoalteromonas sp. CuT4-3 (Prokaryotes > Bacteria > other Gammaproteobacteria > Pseudoalteromonas)
Projected from a reference pathway through KEGG orthologs, so not all of it need apply to this organism.
Only part of this genome's gene assignments is listed here.
Class: Metabolism > Metabolism of cofactors and vitamins

[Reactions]
  Thiamin monophosphate => Thiamin diphosphate. ATP + Thiamin monophosphate <=> ADP + Thiamin diphosphate (R00617, EC 2.7.4.16). Catalysed by thiamine-monophosphate kinase: thiL (VOI46_03685).
